AA2 (Toepfer-Lab/C7-maize-syncom): Glycerolipid metabolism
Organism: an organism or community that the file does not name
3 reactions and 10 genes.
The model file names no subsystems; reactions are grouped by the subsystem or pathway that their identifiers have in BiGG, VMH, KEGG or MetaCyc, so a group may be only a fragment of its pathway.

reaction | equation | compartment | EC | gene rule | PMID
ALCD19y: Alcohol dehydrogenase  glycerol  NADP | D-Glyceraldehyde + H+ + Nicotinamide adenine dinucleotide phosphate - reduced <-> Glycerol + Nicotinamide adenine dinucleotide phosphate | cytosol | 1.1.1.2, 1.1.1.21, 1.1.1.372, 1.1.1.72 | WP_079210964.1 or WP_079212507.1 or WP_079213093.1 | -
DHAK: Dihydroxyacetone kinase | ATP + Dihydroxyacetone -> ADP + Dihydroxyacetone phosphate + H+ | cytosol | 2.7.1.29 | WP_079213030.1 or WP_079213221.1 | -
GLYALDDr: D-Glyceraldehyde dehydrogenase | D-Glyceraldehyde + H2O + Nicotinamide adenine dinucleotide -> (R)-Glycerate + 2 H+ + Nicotinamide adenine dinucleotide - reduced | cytosol | 1.2.1.3 | WP_064320092.1 or WP_079210645.1 or WP_079211754.1 or WP_079213092.1 or WP_079213775.1 | -

Genes: WP_079210964.1, WP_079212507.1, WP_079213093.1, WP_079213030.1, WP_079213221.1, WP_064320092.1, WP_079210645.1, WP_079211754.1, WP_079213092.1, WP_079213775.1